One subsystem of 1896979.0 (lanl/friendlyNets), a genome-scale metabolic model of Clostridium sp. 27_14: 13 reactions and 4 genes.
The model file names no subsystems; reactions are grouped by the subsystem or pathway that their identifiers have in BiGG, VMH, KEGG or MetaCyc, so a group may be only a fragment of its pathway.

reaction | equation | compartment | EC | gene rule | PMID
ATP:L-aspartate 4-phosphotransferase | ATP + L-Aspartate <-> 4-Phospho-L-aspartate + ADP | cytosol | 2.7.2.4 | OKZ78371.1 | -
L-Aspartate-4-semialdehyde:NADP+ oxidoreductase (phosphorylating) | NADPH + H+ + 4-Phospho-L-aspartate -> NADP + Phosphate + L-Aspartate4-semialdehyde | cytosol | 1.2.1.11 | OKZ78442.1 | -
choline dehydrogenase | Choline + NAD <-> Betaine aldehyde + NADH + H+ | cytosol | 1.1.1.1 | OKZ78559.1 | -
p-cumic alcohol:NAD+ oxidoreductase | H2O + NAD + Betaine aldehyde -> BET + NADH + 2 H+ | cytosol | 1.2.1.8 | - | -
D-Glycerate:NADP+ 2-oxidoreductase | Glycerate + NADP -> Hydroxypyruvate + NADPH + H+ | cytosol | 1.1.1.79, 1.1.1.81 | - | -
L-Serine:pyruvate aminotransferase | L-Alanine + Hydroxypyruvate -> Pyruvate + L-Serine | cytosol | 2.6.1.51 | - | -
S-Adenosyl-L-methionine:glycine N-methyltransferase | S-Adenosyl-homocysteine + H+ + Sarcosine -> S-Adenosyl-L-methionine + Glycine | cytosol | 2.1.1.156, 2.1.1.162, 2.1.1.20 | - | -
5,10-Methylenetetrahydrofolate:glycine hydroxymethyltransferase | H2O + Glycine + 5-10-Methylenetetrahydrofolate -> L-Serine + Tetrahydrofolate | cytosol | 2.1.2.1 | - | -
Succinyl-CoA:glycine C-succinyl-transferase(decarboxylating) | Glycine + H+ + Succinyl-CoA -> CoA + CO2 + 5-Aminolevulinate | cytosol | 2.3.1.37 | - | -
L-threonine acetaldehyde-lyase (glycine-forming) | Glycine + Acetaldehyde -> L-Threonine | cytosol | 4.1.2.5 | - | -
3-Phospho-D-glycerate:NAD+ 2-oxidoreductase | NAD + 3-Phosphoglycerate -> 3-Phosphonooxypyruvate + NADH + H+ | cytosol | 1.1.1.95 | - | -
3-Phosphoserine:2-oxoglutarate aminotransferase | L-Glutamate + 3-Phosphonooxypyruvate -> 2-Oxoglutarate + phosphoserine | cytosol | 2.6.1.52 | - | -
O-phospho-L-serine phosphohydrolase | phosphoserine + H2O -> L-Serine + Phosphate | cytosol | 3.1.3.3 | OKZ78016.1 | -

Subsystem: Glycine, serine and threonine metabolism